One subsystem of Burkholderia.gladioli_18_model (LanCong07/maize), a genome-scale metabolic model of Burkholderia gladioli: 8 reactions.
The model file names no subsystems; reactions are grouped by the subsystem or pathway that their identifiers have in BiGG, VMH, KEGG or MetaCyc, so a group may be only a fragment of its pathway.

- 2 D-Alanine + ATP ⇌ ADP + D-Alanyl-D-alanine + H+ + Phosphate in the cytosol. D-alanine-D-alanine ligase (reversible) (EC 6.3.2.4), no gene assigned.
- D-Alanyl-D-alanine + ATP + UDP-N-acetylmuramoyl-L-alanyl-D-gamma-glutamyl-meso-2,6-diaminopimelate → ADP + H+ + Phosphate + UDP-N-acetylmuramoyl-L-alanyl-D-glutamyl-meso-2,6-diaminopimeloyl-D-alanyl-D-alanine in the cytosol. UDP-N-acetylmuramoyl-L-alanyl-D-glutamyl-meso-2,6-diaminopimeloyl-D-alanyl-D-alanine synthetase (EC 6.3.2.10), no gene assigned.
- Undecaprenyl phosphate + UDP-N-acetylmuramoyl-L-alanyl-D-glutamyl-meso-2,6-diaminopimeloyl-D-alanyl-D-alanine → Undecaprenyl-diphospho-N-acetylmuramoyl-L-alanyl-D-glutamyl-meso-2,6-diaminopimeloyl-D-alanyl-D-alanine + UMP in the cytosol. Phospho-N-acetylmuramoyl-pentapeptide-transferase (meso-2,6-diaminopimelate) (EC 2.7.8.13), no gene assigned.
- UDP-N-acetyl-D-glucosamine + Undecaprenyl-diphospho-N-acetylmuramoyl-L-alanyl-D-glutamyl-meso-2,6-diaminopimeloyl-D-alanyl-D-alanine → H+ + Undecaprenyl-diphospho-N-acetylmuramoyl-(N-acetylglucosamine)-L-ala-D-glu-meso-2,6-diaminopimeloyl-D-ala-D-ala + UDP in the cytosol. UDP-N-acetylglucosamine-N-acetylmuramyl-(pentapeptide)pyrophosphoryl-undecaprenol N-acetylglucosamine transferase (EC 2.4.1.227), no gene assigned.
- N-Acetyl-D-glucosamine 1-phosphate + H+ + UTP → Diphosphate + UDP-N-acetyl-D-glucosamine in the cytosol. UDP-N-acetylglucosamine diphosphorylase (EC 2.7.7.23), no gene assigned.
- H+ + NADPH + UDP-N-acetyl-3-O-(1-carboxyvinyl)-D-glucosamine → NADP+ + UDP-N-acetylmuramate in the cytosol. UDP-N-acetylenolpyruvoylglucosamine reductase (EC 1.3.1.98), no gene assigned.
- H2O + Undecaprenyl diphosphate → H+ + Phosphate + Undecaprenyl phosphate in the cytosol. Undecaprenyl-diphosphatase, no gene assigned.
Boundary reactions, extracellular space, leaves the system: Undecaprenyl phosphate.

Subsystem: Cell Envelope Biosynthesis